One subsystem of SRR22360815_bin.4 (ParkinsonLab/Chicken_microbiome), a genome-scale metabolic model of an organism or community that the file does not name: 5 reactions and 1 gene.

1. alpha-D-Glucose 1-phosphate 1,6-phosphomutase, EC 5.4.2.2, 2.7.5.1
   Glucose-1-phosphate ⇌ D-glucose-6-phosphate  (cytosol)
   Genes: k141_33774_2379_3938
   KEGG R08639; MetaNetX MNXR102548

2. D-Ribose 1,5-phosphomutase, EC 5.4.2.2, 2.7.5.1
   Ribose 1-phosphate ⇌ ribose-5-phosphate  (cytosol)
   Genes: k141_33774_2379_3938
   MetaNetX MNXR106810

3. alpha-D-Hexose 1-phosphate 1,6-phosphomutase, EC 5.4.2.2, 2.7.5.1
   alpha-D-Hexose 1-phosphate ⇌ alpha-D-Hexose 6-phosphate  (cytosol)
   Genes: k141_33774_2379_3938
   KEGG R03319; MetaNetX MNXR108091

4. alpha-D-glucose 1,6-phosphomutase, EC 5.4.2.2, 2.7.5.1
   Glucose-1-phosphate ⇌ beta-D-Glucose 6-phosphate  (cytosol)
   Genes: k141_33774_2379_3938

5. D-Ribose 1,5-phosphomutase, EC 5.4.2.2, 2.7.5.1
   Ribose 1-phosphate ⇌ alpha-D-Ribose 5-phosphate  (cytosol)
   Genes: k141_33774_2379_3938

Subsystem: dTDP-L-rhamnose biosynthesis